AGORA2 Streptococcus mutans A19: Arginine and proline metabolism
Organism: Streptococcus mutans A19
22 reactions and 27 genes.

- N(2)-acetyl-L-ornithine + 2-Oxoglutarate ⇌ 2-acetamido-5-oxopentanoate + L-glutamate in the cytosol. acetylornithine transaminase (EC 2.6.1.11), encoded by SMU58_RS05020 or WP_002282676.1.
- ATP + L-glutamate → ADP + L-Glutamate 5-phosphate in the cytosol. glutamate 5-kinase (EC 2.7.2.11), encoded by SMU58_RS01890 or WP_002262085.1.
- L-Glutamate 5-phosphate + H+ + NADPH ⇌ L-Glutamate 5-semialdehyde + NADP+ + phosphate in the cytosol. Glutamate-5-semialdehyde dehydrogenase, reversible (EC 1.2.1.41), encoded by SMU58_RS01895.
- N(2)-acetyl-L-ornithine + L-glutamate ⇌ N-acetyl-L-glutamate(2-) + Ornithine in the cytosol. ornithine transacetylase (EC 2.3.1.35), encoded by SMU58_RS05010.
- N-acetyl-L-glutamate(2-) + ATP → N-acetyl-L-gamma-glutamyl phosphate(3-) + ADP in the cytosol. acetylglutamate kinase (EC 2.7.2.8), encoded by (WP_002282677.1 or SMU58_RS05015) or (WP_002282677.1 or SMU58_RS05015).
- 4-Aminobutanoate + L-arginine ⇌ 4-Guanidinobutanoate + Ornithine in the cytosol. L-Arginine:glycine amidinotransferase, encoded by SMU58_RS00700.
- S-Adenosyl-L-methionine + H+ → S-Adenosylmethioninamine + CO2 in the cytosol. Adenosylmethionine Decarboxylase (EC 4.1.1.50), no gene assigned.
- agmatinium(2+) + H2O → N-Carbamoylputrescine + Ammonium in the cytosol. Agmantine deiminase (EC 3.5.3.12), encoded by WP_002262731.1 or SMU58_RS04045.
- 4-Guanidinobutanamide + H2O → 4-Guanidinobutanoate + Ammonium in the cytosol. amidase (EC 3.5.1.4), encoded by SMU58_RS02340.
- H2O + 2-Phenylacetamide → Ammonium + phenylacetate in the cytosol. amidase (EC 3.5.1.4), encoded by SMU58_RS02340.
- Acetamide + H2O → Acetate + Ammonium in the cytosol. amidase (EC 3.5.1.4), encoded by SMU58_RS02340.
- Acrylamide + H2O → acrylate + Ammonium in the cytosol. amidase (EC 3.5.1.4), encoded by SMU58_RS02340.
- ATP + CO2 + Ammonium ⇌ ADP + Carbamoyl phosphate + 2 H+ in the cytosol. Carbamate kinase (EC 2.7.2.2), encoded by arcC or SMU58_RS04050.
- N(2)-acetyl-L-ornithine + Carbamoyl phosphate → N-Acetyl-L-citrulline + phosphate in the cytosol. N-acetylornithine carbamoyltransferase (EC 2.1.3.9), encoded by WP_002263527.1 or SMU58_RS04480.
- 2-Oxoglutarate + erythro-4-hydroxy-L-glutamate(1-) → 4-hydroxy-2-oxoglutarate(2-) + L-glutamate in the cytosol. L-Erythro-4-Hydroxyglutamate:2-Oxoglutarate Aminotransferase (EC 2.6.1.1), encoded by SMU58_RS04895 or SMU58_RS07160 or WP_002282861.1 or SMU58_RS01585.
- gamma-glutamyl-gamma-butyraldehyde + H2O + NADP+ ⇌ gamma-glutamyl-gamma aminobutyric acid + 2 H+ + NADPH in the cytosol. gamma-glutamyl-gamma aminobutyric acid dehydrogenase (EC 1.2.1.-), encoded by I6L88_RS04405 or SMU58_RS05265.
- gamma-glutamyl-gamma-butyraldehyde + H2O + NAD+ ⇌ gamma-glutamyl-gamma aminobutyric acid + 2 H+ + NADH in the cytosol. Gamma-glutamyl-gamma aminobutyric acid dehydrogenase, NAD (EC 1.2.1.-), encoded by SMU58_RS05265 or I6L88_RS04405.
- 5-Methylthioadenosine + H2O → 5-Methylthio-D-ribose + Adenine in the cytosol. methylthioadenosine nucleosidase (EC 3.2.2.16), encoded by SMU58_RS06045 and SMU58_RS06045.
- NADP+ + L-proline ⇌ 1-Pyrroline-5-carboxylate + 2 H+ + NADPH in the cytosol. L-ProlineNADP+ 5-oxidoreductase (EC 1.5.1.2), encoded by proC or SMU58_RS03145.
- NAD+ + L-proline → 1-Pyrroline-5-carboxylate + 2 H+ + NADH in the cytosol. L-ProlineNAD+ 5-Oxidoreductase (EC 1.5.1.2, 1.5.99.8), encoded by SMU58_RS03145 or proC.
- Putrescine + Spermidine ⇌ trimethylenediaminium + Homospermidine in the cytosol. Spermidine:putrescine 4-aminobutyltransferase, encoded by WP_002265957.1 or SMU58_RS01495.
- 2 Putrescine ⇌ Homospermidine + Ammonium in the cytosol. Putrescine:putrescine 4-aminobutyltransferase (ammonia-forming), encoded by SMU58_RS01495 or WP_002265957.1.

Genes: WP_002282677.1, SMU58_RS05015, WP_002263527.1, SMU58_RS04480, SMU58_RS05020, WP_002282676.1, WP_002262731.1, SMU58_RS04045, SMU58_RS02340, SMU58_RS00700, arcC, SMU58_RS04050, SMU58_RS04895, SMU58_RS07160, WP_002282861.1, SMU58_RS01585, SMU58_RS01895, I6L88_RS04405, SMU58_RS05265, SMU58_RS01890, WP_002262085.1, SMU58_RS06045, SMU58_RS05010, proC, SMU58_RS03145, WP_002265957.1, SMU58_RS01495